1261061.4 (emmamglass/bacterialvaginosis_interactions): Pyrimidine metabolism
Organism: Gardnerella pickettii JCP7719
34 reactions and 34 genes.
The model file names no subsystems; reactions are grouped by the subsystem or pathway that their identifiers have in BiGG, VMH, KEGG or MetaCyc, so a group may be only a fragment of its pathway.
The model names genes by KEGG entries, such as gvg:HMPREF0421_20757. These are probably homologs, not this organism's own genes.

reaction | equation | compartment | EC | gene rule | PMID
rxn38060_c: CARBPSYN-RXN | L-Glutamine + H2CO3 + H2O + 2 ATP → Carbamoylphosphate + 2 ADP + Phosphate + L-Glutamate + 2 H+ | cytosol | 6.3.5.5 | gvg:HMPREF0421_20757 or gvg:HMPREF0421_20758 or haxi:HAALTHF_04080n | -
rxn35448_c: ASPCARBTRANS-RXN | L-Aspartate + Carbamoylphosphate → Phosphate + H+ + N-Carbamoyl-L-aspartate | cytosol | 2.1.3.2 | gvg:HMPREF0421_20748 | -
rxn35449_c: Dihydroorotase | N-Carbamoyl-L-aspartate + H+ ⇌ H2O + S-Dihydroorotate | cytosol | 3.5.2.3 | gvg:HMPREF0421_20749 | -
rxn31423_c: (S)-dihydroorotate:quinone oxidoreductase | S-Dihydroorotate + Chinone ⇌ Orotate + Quinol | cytosol | 1.3.5.2 | gvh:HMPREF9231_1161 | -
rxn38243_c: OPRT | PPi + H+ + Orotidylic acid ⇌ PRPP + Orotate | cytosol | 2.4.2.10 | gva:HMPREF0424_0921 or bla:BLA_0674 | -
rxn29942_c: UMP diphosphorylase | Uracil + PRPP → PPi + H+ + UMP | cytosol | 2.4.2.9 | gvg:HMPREF0421_20089 | -
rxn32095_c: Ump Kinase | ATP + H+ + UMP ⇌ ADP + UDP | cytosol | 2.7.4.14, 2.7.4.22, 2.7.4.4 | oek:FFI11_013145 or gvg:HMPREF0421_20809 | -
rxn31059_c: Rxnqt-4150 | H2O + UMP → Phosphate + Uridine | cytosol | 3.1.3.5 | bih:BIP78_1623 | -
rxn01366_c: Uridine:Phosphate Alpha-D-Ribosyltransferase | Uridine + Phosphate ⇌ Uracil + Ribose 1-phosphate | cytosol | 2.4.2.2, 2.4.2.3 | atm:ANT_25940 | -
rxn01799_c: deoxyuridine:orthophosphate 2-deoxy-D-ribosyltransferase | Deoxyuridine + Phosphate ⇌ Uracil + deoxyribose-1-phosphate | cytosol | 2.4.2.1, 2.4.2.23, 2.4.2.3 | atm:ANT_25940 | -
rxn01679_c: dUTP:uridine 5'-phosphotransferase | Uridine + dUTP ⇌ H+ + UMP + dUDP | cytosol | 2.7.1.48 | - | -
rxn01516_c: dTTP:uridine 5'-phosphotransferase | Uridine + TTP ⇌ H+ + UMP + dTDP | cytosol | 2.7.1.48 | - | -
rxn33672_c: Thymidylate Kinase | dTMP + ATP + H+ ⇌ dTDP + ADP | cytosol | 2.7.4.12, 2.7.4.13, 2.7.4.9 | gvg:HMPREF0421_20269 | -
rxn30431_c: 2'-Deoxyuridine 5'-diphosphate:oxidized-thioredoxin | UDP + trdrd ⇌ dUDP + trdox + H2O | cytosol | 1.17.4.1 | mev:Metev_0772 or jpo:G7058_09485 or gvg:HMPREF0421_21332 or gvg:HMPREF0421_21333 | -
rxn30447_c: ATP:dUMP phosphotransferase | dUMP + ATP + H+ ⇌ ADP + dUDP | cytosol | 2.7.4.4, 2.7.4.9 | gvg:HMPREF0421_20269 | -
rxn30430_c: 2'-Deoxycytidine diphosphate:oxidized-thioredoxin 2'-oxidoreductase | CDP + trdrd ⇌ dCDP + H2O + trdox | cytosol | 1.17.4.1 | mev:Metev_0772 or jpo:G7058_09485 or gvg:HMPREF0421_21332 or gvg:HMPREF0421_21333 | -
rxn28376_c: Cytidylate Kinase | dCMP + ATP + H+ ⇌ ADP + dCDP | cytosol | 2.7.4.14, 2.7.4.25 | oek:FFI11_013145 | -
rxn32758_c: Thioredoxin Reductase (Nadph) | NADPH + H+ + trdox ⇌ NADP + trdrd | cytosol | 1.6.4.5, 1.8.1.9 | cmr:Cycma_1744 or psyh:D0S48_18060 or tsm:ASU32_13775 or gvg:HMPREF0421_20118 | -
rxn01361_c: (S)-Dihydroorotate:Nad+ Oxidoreductase | NAD + S-Dihydroorotate ⇌ NADH + H+ + Orotate | cytosol | 1.3.1.14, 1.3.3.2 | gvg:HMPREF0421_20752 | -
rxn38244_c: ODCase | Orotidylic acid + H+ → CO2 + UMP | cytosol | 4.1.1.23 | gvg:HMPREF0421_20759 or gvg:HMPREF0421_20750 | -
rxn32567_c: Dctp Deaminase | dCTP + H2O + H+ ⇌ NH3 + dUTP | cytosol | 3.5.4.13 | gvh:HMPREF9231_0072 | -
rxn32257_c: Dutp Pyrophosphatase | dUTP + H2O → PPi + 2 H+ + dUMP | cytosol | 3.6.1.19, 3.6.1.23 | gvg:HMPREF0421_20624 or gvh:HMPREF9231_1158 or cst:CLOST_0588 | -
rxn32556_c: 5,10-Methylenetetrahydrofolate:dUMP C-methyltransferase | 5-10-Methylenetetrahydrofolate + dUMP → dTMP + Dihydrofolate | cytosol | 2.1.1.45 | gvg:HMPREF0421_20547 | -
rxn29955_c: 5'-nucleotidase (dTMP) | H2O + dTMP → Thymidine + Phosphate | cytosol | 3.1.3.35, 3.1.3.5 | bih:BIP78_1623 | -
rxn29956_c: 5'-Nucleotidase (Dump) | H2O + dUMP → Phosphate + Deoxyuridine | cytosol | 3.1.3.5 | bih:BIP78_1623 | -
rxn27766_c: Cytidylate Kinase | ATP + CMP + H+ ⇌ ADP + CDP | cytosol | 2.7.4.14, 2.7.4.25 | oek:FFI11_013145 | -
rxn29952_c: 5'-Nucleotidase (Dcmp) | H2O + dCMP → Deoxycytidine + Phosphate | cytosol | 3.1.3.-, 3.1.3.5 | bih:BIP78_1623 | -
rxn32982_c: Cytidine-5'-Monophosphate Phosphohydrolase | H2O + CMP → Cytidine + Phosphate | cytosol | 3.1.3.5, 3.1.3.91 | bih:BIP78_1623 | -
rxn15049_c: Cytidine-5'-Monophosphate Phosphoribohydrolase | H2O + CMP ⇌ Cytosine + alpha-D-Ribose 5-phosphate | cytosol | 3.2.2.10 | fpp:FPB0191_02241 | -
rxn00714_c: P1,P4-Bis(5'-Uridyl)-Tetraphosphate Uridylohydrolase | UppppU + H2O → UTP + H+ + UMP | cytosol | 3.6.1.17 | pas:Pars_2202 | -
rxn33242_c: CTP synthase | UTP + H2O + ATP + L-Glutamine → ADP + Phosphate + L-Glutamate + CTP + 2 H+ | cytosol | 6.3.4.2 | gvg:HMPREF0421_21084 | -
rxn00407_c: CTP aminohydrolase | H2O + CTP + H+ ⇌ NH3 + UTP | cytosol | 3.5.4.13 | gvh:HMPREF9231_0072 | -
rxn32058_c: Utp:Ammonia Ligase (Adp-Forming) | ATP + NH3 + UTP → ADP + Phosphate + CTP + 2 H+ | cytosol | 6.3.4.2 | gvg:HMPREF0421_21084 | -
rxn02375_c: ATP:pseudouridine 5'-phosphotransferase | Pseudouridine + ATP ⇌ Pseudouridine 5'-phosphate + ADP + H+ | cytosol | 2.7.1.83 | gvg:HMPREF0421_21148 | -